One subsystem of allOutput (diCenzo-GC/S_meliloti_pSymA_swapping), a genome-scale metabolic model of an organism or community that the file does not name: 7 reactions and 15 genes.
The model file names no subsystems; reactions are grouped by the subsystem or pathway that their identifiers have in BiGG, VMH, KEGG or MetaCyc, so a group may be only a fragment of its pathway.

- D-Glucose + ATP <-> ADP + D-glucose-6-phosphate in the cytosol. ATP:D-glucose 6-phosphotransferase (EC 2.7.1.1, 2.7.1.2), encoded by smc02835 or (smc02835).
- H2O + Inositol 3-phosphate -> H+ + Phosphate + L-Inositol in the cytosol. 1D-myo-Inositol 3-phosphate phosphahydrolase (EC 3.1.3.25), encoded by (smc03994 or Annotated_BL225C.CDS.13023 or Annotated_BL225C.CDS.13215 or Annotated_BL225C.CDS.6572) or ((smc03994)).
- NAD + L-Inositol <-> NADH + H+ + 2-Inosose in the cytosol. myo-Inositol:NAD+ 2-oxidoreductase (EC 1.1.1.18), encoded by Annotated_BL225C.CDS.12208.
- Glucose-1-phosphate + TTP <-> PPi + dTDPglucose in the cytosol. dTTP:alpha-D-glucose-1-phosphate thymidylyltransferase (EC 2.7.7.24), encoded by Annotated_BL225C.CDS.12494.
- dTDPglucose -> H2O + dTDP-4-oxo-6-deoxy-D-glucose in the cytosol. dTDPglucose 4,6-hydro-lyase (EC 4.2.1.46), encoded by Annotated_BL225C.CDS.12492 or Annotated_BL225C.CDS.13142 or Annotated_BL225C.CDS.12747 or Annotated_BL225C.CDS.13677 or Annotated_BL225C.CDS.12933.
- dTDP-4-oxo-6-deoxy-D-glucose <-> dTDP-4-oxo-L-rhamnose in the cytosol. dTDP-4-dehydro-6-deoxy-D-glucose 3,5-epimerase (EC 5.1.3.13), encoded by Annotated_BL225C.CDS.12493 or Annotated_BL225C.CDS.13675.
- NADP + dTDP-rhamnose <-> NADPH + H+ + dTDP-4-oxo-L-rhamnose in the cytosol. dTDP-6-deoxy-L-mannose:NADP+ 4-oxidoreductase (EC 1.1.1.133), encoded by Annotated_BL225C.CDS.12491.

Genes: smc02835, Annotated_BL225C.CDS.12208, smc03994, Annotated_BL225C.CDS.13023, Annotated_BL225C.CDS.13215, Annotated_BL225C.CDS.6572, Annotated_BL225C.CDS.12494, Annotated_BL225C.CDS.12492, Annotated_BL225C.CDS.13142, Annotated_BL225C.CDS.12747, Annotated_BL225C.CDS.13677, Annotated_BL225C.CDS.12933, Annotated_BL225C.CDS.12493, Annotated_BL225C.CDS.13675, Annotated_BL225C.CDS.12491

Subsystem: Streptomycin biosynthesis